Cardiolipin Biosynthesis CL(20:3(11Z,14Z,17Z)/20:5(5Z,8Z,11Z,14Z,17Z)/14:0/20:2(11Z,14Z)) (SMP0251702)

Organism: Homo sapiens
Category: Metabolite Pathway / Metabolic

Summary:
Cardiolipin (CL) is an important component of the inner mitochondrial membrane where it constitutes about 20% of the total lipid composition. It is essential for the optimal function of numerous enzymes that are involved in mitochondrial energy metabolism (Wikipedia). Cardiolipin biosynthesis occurs mainly in the mitochondria, but there also exists an alternative synthesis route for CDP-diacylglycerol that takes place in the endoplasmic reticulum. This second route may supplement this pathway. All membrane-localized enzymes are coloured dark green in the image. First, dihydroxyacetone phosphate (or glycerone phosphate) from glycolysis is used by the cytosolic enzyme glycerol-3-phosphate dehydrogenase [NAD(+)] to synthesize sn-glycerol 3-phosphate. Second, the mitochondrial outer membrane enzyme glycerol-3-phosphate acyltransferase esterifies an acyl-group to the sn-1 position of sn-glycerol 3-phosphate to form 1-acyl-sn-glycerol 3-phosphate (lysophosphatidic acid or LPA). Third, the enzyme 1-acyl-sn-glycerol-3-phosphate acyltransferase converts LPA into phosphatidic acid (PA or 1,2-diacyl-sn-glycerol 3-phosphate) by esterifying an acyl-group to the sn-2 position of the glycerol backbone. PA is then transferred to the inner mitochondrial membrane to continue cardiolipin synthesis. Fourth, magnesium-dependent phosphatidate cytidylyltransferase catalyzes the conversion of PA into CDP-diacylglycerol. Fifth, CDP-diacylglycerol--glycerol-3-phosphate 3-phosphatidyltransferase synthesizes phosphatidylglycerophosphate (PGP). Sixth, phosphatidylglycerophosphatase and protein-tyrosine phosphatase dephosphorylates PGP to form phosphatidylglycerol (PG). Last, cardiolipin synthase catalyzes the synthesis of cardiolipin by transferring a phosphatidyl group from a second CDP-diacylglycerol to PG. It requires a divalent metal cation cofactor.

Reactions among these elements:
1. Dihydroxyacetone phosphate + NADH => Glycerol 3-phosphate + NAD; catalyst: Glycerol-3-phosphate dehydrogenase [NAD(+)], cytoplasmic (GPD1)

Proteins:
Glycerol-3-phosphate dehydrogenase [NAD(+)], cytoplasmic (GPD1, P21695); 1-Acyl-sn-glycerol-3-phosphate acyltransferase epsilon (AGPAT5, Q9NUQ2); Phosphatidate cytidylyltransferase 2 (CDS2, O95674); CDP-diacylglycerol--glycerol-3-phosphate 3-phosphatidyltransferase, mitochondrial (PGS1, Q32NB8); Phosphatidylglycerophosphatase and protein-tyrosine phosphatase 1 (PTPMT1, Q8WUK0); Cardiolipin synthase (CRLS1, Q9UJA2); Glycerol-3-phosphate acyltransferase

Genes in the diagram:
GPAM

Metabolites:
Coenzyme A; Cytidine monophosphate; Cytidine triphosphate; Dihydroxyacetone phosphate; Eicosapentaenoyl-CoA; Eicosatrienoyl-CoA; Glycerol 3-phosphate; Hydrogen Ion; NAD; NADH; PG(16:0/16:0); Phosphate; Pyrophosphate; Water

References:
PMID 16678169, PMID 21173190, PMID 22409430, PMID 16460752, PMID 24549054, PMID 7772607, PMID 14702039, PMID 17974005